Glycine Biosynthesis (SMP0398018)

Organism: Escherichia coli UMN026
Category: Metabolite Pathway / Metabolic
Propagated by homology from SMP0000828

Summary
Glycine biosynthesis is dependent on L-serine. L-serine is enters the cell through transporters (serine / threonine:H+ symporter TdcC, serine/threonine: Na symporter , serine:H+ symporter SdaC) and then proceeds through reversible reaction with a tetrahydrofolic acid through a serine hydroxymethyltransferase enzyme in order to produce glycine, 5,10-methylene tetrahydrofolate and water. 5,10-methylene tetrahydrofolate is a major source of one-carbon units used in other metabolic pathways.

References
PMID 6300791, PMID 9205837, PMID 9278503, PMID 11206551, PMID 11258796, PMID 18245285, PMID 8026499, PMID 16738553